One subsystem of 1302.83 (emmamglass/PATHGENN), a genome-scale metabolic model of Streptococcus gordonii: 8 reactions and 15 genes.
The model file names no subsystems; reactions are grouped by the subsystem or pathway that their identifiers have in BiGG, VMH, KEGG or MetaCyc, so a group may be only a fragment of its pathway.
Identifiers like mru:mru_1638 are KEGG genes, often of other species, which seem to stand in for this genome's matching genes.

- Adenosyl cobyrinate diamide + 4 H2O + 4 ATP + 4 L-Glutamine <-> Adenosylcobyric acid + 4 ADP + 4 Phosphate + 4 L-Glutamate + 4 H+ in the cytosol. adenosylcobyric acid synthase (glutamine-hydrolysing) (EC 6.3.5.10), encoded by mru:mru_1638.
- Dimethylbenzimidazole + Nicotinate ribonucleotide <-> alpha-Ribazole 5'-phosphate + H+ + Niacin in the cytosol. CobT (EC 2.4.2.21), encoded by bpsa:BBU_1201 or bpl:BURPS1106A_1037.
- H2O + alpha-Ribazole 5'-phosphate -> alpha-Ribazole + Phosphate in the cytosol. alpha-ribazole 5-phosphate phosphatase (EC 3.1.3.73), encoded by lot:AXF11_05670 or lcx:LCA12A_0173 or thep:DYI95_010310.
- Hydroxymethylbilane <-> UroporphyrinogenIII + H2O in the cytosol. Hydroxymethylbilane hydro-lyase(cyclizing) (EC 4.2.1.75), encoded by ial:IALB_0540.
- Co2+ + Sirohydrochlorin <-> Cobalt-precorrin 2 + 2 H+ in the cytosol. Anaerobic Cobalt Chelatase (EC 4.99.1.3), encoded by lgo:JCM16774_2166 or kal:KALB_1452.
- Protoporphyrin + Fe2+ <-> Heme + 2 H+ in the cytosol. FCLT (EC 4.99.1.1), encoded by sgo:SGO_1311.
- CoproporphyrinogenIII + 2 S-Adenosyl-L-methionine <-> ProtoporphyrinogenIX + 2 5'-Deoxyadenosine + 2 CO2 + 2 L-Methionine in the cytosol. Coproporphyrinogen-Iii:S-Adenosyl-L-Methionine Oxidoreductase(Decarboxylating) (EC 1.3.98.3, 1.3.99.22), encoded by bwh:A9C19_05950 or grl:LPB144_08830 or csr:Cspa_c34350.
- Cobalt-precorrin 5B + S-Adenosyl-L-methionine <-> Cobalt-precorrin 6 + S-Adenosyl-homocysteine + H+ in the cytosol. S-Adenosyl-L-Methionine:Cobalt-Precorrin-5B (C1)-Methyltransferase (EC 2.1.1.195), encoded by pth:PTH_0951 or fpr:FP2_02770.

Genes: mru:mru_1638, bpsa:BBU_1201, bpl:BURPS1106A_1037, lot:AXF11_05670, lcx:LCA12A_0173, thep:DYI95_010310, ial:IALB_0540, lgo:JCM16774_2166, kal:KALB_1452, sgo:SGO_1311, bwh:A9C19_05950, grl:LPB144_08830, csr:Cspa_c34350, pth:PTH_0951, fpr:FP2_02770

Subsystem: Porphyrin and chlorophyll metabolism